Bacterial secretion system - Burkholderia ambifaria MC40-6
KEGG pathway bac03070
Organism: Burkholderia ambifaria MC40-6 (Prokaryotes > Bacteria > Betaproteobacteria > Burkholderia)
Projected from a reference pathway through KEGG orthologs, so not all of it need apply to this organism.
Class: Environmental Information Processing > Membrane transport

[Genes]
BamMC406_5155: outer membrane efflux protein [K12340]
BamMC406_6770: outer membrane efflux protein [K12340]
BamMC406_4579: outer membrane efflux protein [K12340]
BamMC406_6771: type I secretion membrane fusion protein, HlyD family [K11003]
BamMC406_5156: type I secretion membrane fusion protein, HlyD family [K11003]
BamMC406_5157: type I secretion system ATPase [K11004]
BamMC406_6772: type I secretion system ATPase [K11004]
BamMC406_5654: type III secretion outer membrane pore, YscC/HrcC family [K03219]
BamMC406_4751: type III secretion outer membrane pore, YscC/HrcC family [K03219]
BamMC406_5637: type III secretion apparatus lipoprotein, YscJ/HrcJ family [K03222]
BamMC406_4747: type III secretion apparatus lipoprotein, YscJ/HrcJ family [K03222]
BamMC406_4737: Yop virulence translocation R [K03226]
BamMC406_5644: Yop virulence translocation R [K03226]
BamMC406_5645: type III secretion protein, HrpO family [K03227]
BamMC406_4752: type III secretion protein, HrpO family [K03227]
BamMC406_5632: type III secretion protein SpaR/YscT/HrcT [K03228]
BamMC406_4742: type III secretion protein SpaR/YscT/HrcT [K03228]
BamMC406_4741: type III secretion exporter [K03229]
BamMC406_5640: type III secretion exporter [K03229]
BamMC406_4753: type III secretion FHIPEP protein [K03230]
BamMC406_5641: type III secretion protein, HrcV family [K03230]
BamMC406_5634: type III secretion apparatus H+-transporting two-sector ATPase [K03224; EC 7.4.2.8]
BamMC406_4744: type III secretion apparatus H+-transporting two-sector ATPase [K03224; EC 7.4.2.8]
BamMC406_4736: type III secretion system apparatus protein YscQ/HrcQ [K03225]
BamMC406_5643: type III secretion system apparatus protein YscQ/HrcQ [K03225]
BamMC406_5635: type III secretion apparatus protein, HrpE/YscL family [K03223]
BamMC406_4745: type III secretion apparatus protein, HrpE/YscL family [K03223]
BamMC406_0062: general secretion pathway protein D [K02453]
BamMC406_0059: general secretion pathway protein C [K02452]
BamMC406_0060: general secretion pathway protein F [K02455]
BamMC406_0058: general secretion pathway protein G [K02456]
BamMC406_0057: general secretion pathway protein H [K02457]
BamMC406_0056: general secretion pathway protein I [K02458]
BamMC406_0055: putative general secretion pathway protein J [K02459]
BamMC406_0054: General secretion pathway protein K [K02460]
BamMC406_0053: general secretion pathway protein L [K02461]
BamMC406_0052: General secretion pathway M protein [K02462]
BamMC406_0061: general secretory pathway protein E [K02454; EC 7.4.2.8]
BamMC406_5660: type II secretion system protein E [K02454; EC 7.4.2.8]
BamMC406_0635: protein-export membrane protein SecD [K03072]
BamMC406_0634: protein-export membrane protein SecF [K03074]
BamMC406_0262: preprotein translocase, SecE subunit [K03073]
BamMC406_2167: preprotein translocase, SecG subunit [K03075]
BamMC406_0296: preprotein translocase, SecY subunit [K03076]
BamMC406_0636: preprotein translocase, YajC subunit [K03210]
BamMC406_3099: 60 kDa inner membrane insertion protein [K03217]
BamMC406_0497: preprotein translocase, SecA subunit [K03070; EC 7.4.2.8]
BamMC406_2727: signal recognition particle-docking protein FtsY [K03110]
BamMC406_2771: protein-export protein SecB [K03071]
BamMC406_0518: signal recognition particle protein [K03106; EC 3.6.5.4]
BamMC406_0363: twin-arginine translocation protein, TatA/E family subunit [K03116]
BamMC406_0364: twin-arginine translocation protein, TatB subunit [K03117]
BamMC406_0365: Sec-independent protein translocase, TatC subunit [K03118]
BamMC406_4738: Lytic transglycosylase catalytic [K03194]
BamMC406_3651: Rhs element Vgr protein [K11904]
BamMC406_3019: type VI secretion system Vgr family protein [K11904]
BamMC406_6682: type VI secretion system Vgr family protein [K11904]
BamMC406_4953: type VI secretion system Vgr family protein [K11904]
BamMC406_3327: type VI secretion system Vgr family protein [K11904]
BamMC406_3371: type VI secretion system Vgr family protein [K11904]
BamMC406_2559: type VI secretion system Vgr family protein [K11904]
BamMC406_3479: Rhs element Vgr protein [K11904]
BamMC406_0383: type VI secretion system Vgr family protein [K11904]
BamMC406_0410: type VI secretion system Vgr family protein [K11904]
BamMC406_1281: type VI secretion system Vgr family protein [K11904]
BamMC406_4173: type VI secretion system Vgr family protein [K11904]
BamMC406_6319: Rhs element Vgr protein [K11904]
BamMC406_6429: type VI secretion system Vgr family protein [K11904]
BamMC406_6440: type VI secretion system Vgr family protein [K11904]
BamMC406_5469: type VI secretion system Vgr family protein [K11904]
BamMC406_3645: type VI secretion system effector, Hcp1 family [K11903]
BamMC406_0404: type VI secretion system effector, Hcp1 family [K11903]
BamMC406_6675: protein of unknown function DUF796 [K11903]
BamMC406_3026: protein of unknown function DUF796 [K11903]
BamMC406_0400: conserved hypothetical protein [K11906]
BamMC406_6676: lipoprotein, putative [K11906]
BamMC406_3025: lipoprotein, putative [K11906]
BamMC406_3659: conserved hypothetical protein [K11906]
BamMC406_0420: type VI secretion protein IcmF [K11891]
BamMC406_6679: type VI secretion protein IcmF [K11891]
BamMC406_3655: protein of unknown function DUF1215 [K11891]
BamMC406_3022: type VI secretion protein IcmF [K11891]
BamMC406_3030: conserved hypothetical protein [K11892]
BamMC406_3023: type IV / VI secretion system protein, DotU family [K11892]
BamMC406_6678: type IV / VI secretion system protein, DotU family [K11892]
BamMC406_0398: conserved hypothetical protein [K11892]
BamMC406_3647: conserved hypothetical protein [K11892]
BamMC406_6671: conserved hypothetical protein [K11892]
BamMC406_0408: type VI secretion ATPase, ClpV1 family [K11907]
BamMC406_6693: type VI secretion ATPase, ClpV1 family [K11907]
BamMC406_3644: type VI secretion ATPase, ClpV1 family [K11907]
BamMC406_3008: type VI secretion ATPase, ClpV1 family [K11907]
